One subsystem of 82541.19 (emmamglass/ProbioticsAndWomensHealth), a genome-scale metabolic model of Cupriavidus gilardii: 3 reactions and 1 gene.
The model file names no subsystems; reactions are grouped by the subsystem or pathway that their identifiers have in BiGG, VMH, KEGG or MetaCyc, so a group may be only a fragment of its pathway.
Identifiers like ebs:ECTOBSL9_2972 are KEGG genes, often of other species, which seem to stand in for this genome's matching genes.

1. RXN-7658, EC 1.3.1.-
   NADPH + H+ + Geranylgeranyl diphosphate ⇌ Dihydrogeranylgeranyl diphosphate + NADP  (cytosol)
   Genes: ebs:ECTOBSL9_2972

2. RXN-7659, EC 1.3.1.-
   NADPH + H+ + Dihydrogeranylgeranyl diphosphate ⇌ NADP + Tetrahydrogeranylgeranyl diphosphate  (cytosol)
   Genes: ebs:ECTOBSL9_2972

3. RXN-7660, EC 1.3.1.-
   Tetrahydrogeranylgeranyl diphosphate + NADPH + H+ ⇌ Phytyl diphosphate + NADP  (cytosol)
   Genes: ebs:ECTOBSL9_2972

Subsystem: phytyl diphosphate biosynthesis